One subsystem of AGORA2 Staphylococcus aureus subsp aureus 21201, a genome-scale metabolic model of Staphylococcus aureus subsp aureus 21201, version 2.01: 5 reactions and 4 genes.

- ATP + H+ + Propionate -> Propinol adenylate + Diphosphate in the cytosol. Propanoate:CoA ligase (AMP-forming) irreversible, encoded by SA21201_RS15235.
- Propinol adenylate + CoA <-> AMP + H+ + Propanoyl-CoA in the cytosol. Propinol Adenylate:Coa Ligase (AMP-Forming) Ec:6.2.1.17 Ec:6.2.1.1, encoded by SA21201_RS15235.
- ATP + D-glycerate -> 3-Phospho-D-glycerate + ADP + H+ in the cytosol. ATP:(R)-Glycerate 3-Phosphotransferase Ec:2.7.1.31, encoded by SA21201_RS04505 or SA21201_RS05895.
- Isocitrate + NADP+ <-> oxalatosuccinate(3-) + H+ + NADPH in the cytosol. Isocitrate:NADP+ Oxidoreductase (Decarboxylating) Ec:1.1.1.42, encoded by SA21201_RS15020.
- oxalatosuccinate(3-) + H+ -> 2-Oxoglutarate + CO2 in the cytosol. Oxalosuccinate:NADP+ Oxidoreductase (Decarboxylating) Ec:1.1.1.42, encoded by SA21201_RS15020.

Genes: SA21201_RS15020, SA21201_RS15235, SA21201_RS04505, SA21201_RS05895

Subsystem: Unassigned